Inorganic Ion Transport and Metabolism in Bacillus subtilis subsp. subtilis str. 168
Subsystem of Mergem of Model Exported from COBRA Toolbox translated to bigg (mergem v1.1.0) (felipeg210303/Bacillus_GEMs_Paper), a genome-scale metabolic model of Bacillus subtilis subsp. subtilis str. 168. It holds 5 reactions and 4 genes.
The model file names no subsystems; reactions are grouped by the subsystem or pathway that their identifiers have in BiGG, VMH, KEGG or MetaCyc, so a group may be only a fragment of its pathway.

1. fmnRD dependent monooxygenase methanesulfonate (FDMO), EC 1.14.14.5
   flavin mononucleotide reduced + Methanesulfonate + O2 => Formaldehyde + flavin_mononucleotide + H2O + H + Sulfite  (cytoplasm)
   Genes: ssuD

2. FMN dependent monooxygenase butanesulfonate (FDMO2), EC 1.14.14.34, 1.14.14.5, 1.14.14.
   butanesulfonate + flavin mononucleotide reduced + O2 => Butanal + flavin_mononucleotide + H2O + H + Sulfite  (cytoplasm)
   Genes: ssuD

3. FMN dependent monooxygenase taurine (FDMO4), EC 1.14.14.5
   flavin mononucleotide reduced + O2 + Taurine => Aminoacetaldehyde + flavin_mononucleotide + H2O + H + Sulfite  (cytoplasm)
   Genes: ssuD

4. FMN dependent monooxygenase isethionate (FDMO6)
   flavin mononucleotide reduced + Isethionate + O2 => flavin_mononucleotide + Glycolaldehyde + H2O + H + Sulfite  (cytoplasm)
   Genes: ssuD

5. iron II transport via ABC system (FE2abcpp)
   ATP [cytoplasm] + Fe2 [extracellular space] + H2O [cytoplasm] => ADP [cytoplasm] + Fe2 [cytoplasm] + H [cytoplasm] + Phosphate [cytoplasm]
   Genes: feuA and feuB and feuC